Cardiolipin Biosynthesis CL(15:0/23:0/25:0/25:0) (SMP0300322)

Organism: Mus musculus
Category: Metabolite Pathway / Metabolic

Description:
Cardiolipin (CL) is an important component of the inner mitochondrial membrane where it constitutes about 20% of the total lipid composition. It is essential for the optimal function of numerous enzymes that are involved in mitochondrial energy metabolism (Wikipedia). Cardiolipin biosynthesis occurs mainly in the mitochondria, but there also exists an alternative synthesis route for CDP-diacylglycerol that takes place in the endoplasmic reticulum. This second route may supplement this pathway. All membrane-localized enzymes are coloured dark green in the image. First, dihydroxyacetone phosphate (or glycerone phosphate) from glycolysis is used by the cytosolic enzyme glycerol-3-phosphate dehydrogenase [NAD(+)] to synthesize sn-glycerol 3-phosphate. Second, the mitochondrial outer membrane enzyme glycerol-3-phosphate acyltransferase esterifies an acyl-group to the sn-1 position of sn-glycerol 3-phosphate to form 1-acyl-sn-glycerol 3-phosphate (lysophosphatidic acid or LPA). Third, the enzyme 1-acyl-sn-glycerol-3-phosphate acyltransferase converts LPA into phosphatidic acid (PA or 1,2-diacyl-sn-glycerol 3-phosphate) by esterifying an acyl-group to the sn-2 position of the glycerol backbone. PA is then transferred to the inner mitochondrial membrane to continue cardiolipin synthesis. Fourth, magnesium-dependent phosphatidate cytidylyltransferase catalyzes the conversion of PA into CDP-diacylglycerol. Fifth, CDP-diacylglycerol--glycerol-3-phosphate 3-phosphatidyltransferase synthesizes phosphatidylglycerophosphate (PGP). Sixth, phosphatidylglycerophosphatase and protein-tyrosine phosphatase dephosphorylates PGP to form phosphatidylglycerol (PG). Last, cardiolipin synthase catalyzes the synthesis of cardiolipin by transferring a phosphatidyl group from a second CDP-diacylglycerol to PG. It requires a divalent metal cation cofactor.

References:
PMID 3027100, PMID 3755721, PMID 3015943, PMID 1721057, PMID 16682971, PMID 16141072